One subsystem of AGORA2 Bifidobacterium longum subsp longum F8, a genome-scale metabolic model of Bifidobacterium longum subsp longum F8, version 2.01: 18 reactions and 23 genes.

1. L-aspartate oxidase, EC 1.4.3.16
   L-aspartate + Water + O2 => Hydrogen peroxide + Ammonium + Oxaloacetate  (cytosol)
   Genes: WP_015512139.1 or BIL_RS03630
   MetaNetX MNXR81763

2. L-aspartate oxidase, EC 1.4.3.16
   L-aspartate + Fumarate => proton + Iminoaspartate + Succinate  (cytosol)

3. quinolinate synthase, EC 4.1.99.-
   Dihydroxyacetone phosphate + Iminoaspartate => 2 Water + hydrogenphosphate + quinolinate(2-)  (cytosol)
   Genes: 722911.3.1966.peg
   MetaNetX MNXR84092

4. Nicotinate-Nucleotide Diphosphorylase (Carboxylating), EC 2.4.2.19
   2 proton + 5-Phospho-alpha-D-ribose 1-diphosphate + quinolinate(2-) => Carbon dioxide + Nicotinate D-ribonucleotide + Diphosphate  (cytosol)
   Genes: 722911.3.1968.peg
   Rhea 12736; KEGG R03348; MetaNetX MNXR101980

5. Nicotinate-Nucleotide Adenylyltransferase, EC 2.7.7.1, 2.7.7.18
   ATP + proton + Nicotinate D-ribonucleotide => Deamino-NAD+ + Diphosphate  (cytosol)
   Genes: 722911.3.603_4.peg
   Rhea 22863; KEGG R03005; MetaNetX MNXR101978

6. NAD synthase (nh3), EC 6.3.1.5, 6.3.5.1
   ATP + Deamino-NAD+ + Ammonium => AMP + proton + Nicotinamide adenine dinucleotide + Diphosphate  (cytosol)
   Genes: 722911.3.528.peg
   Rhea 21191; KEGG R00189; MetaNetX MNXR101897

7. NAD Synthase (Glutamine-Hydrolysing), EC 6.3.5.1
   ATP + Deamino-NAD+ + L-glutamine + Water => AMP + L-glutamate + proton + Nicotinamide adenine dinucleotide + Diphosphate  (cytosol)
   Genes: BIL_RS05805 or WP_013411034.1
   Rhea 24387; KEGG R00257; MetaNetX MNXR97678

8. Nicotinate-nucleotide dimethylbenzimidazole phosphoribosyltransferase, EC 2.4.2.21
   5,6-Dimethylbenzimidazole + Nicotinate D-ribonucleotide => N1-(5-Phospho-alpha-D-ribosyl)-5,6-dimethylbenzimidazole + proton + Nicotinate  (cytosol)
   MetaNetX MNXR3837

9. NAPRTase, EC 2.4.2.11
   proton + Nicotinate + 5-Phospho-alpha-D-ribose 1-diphosphate => Nicotinate D-ribonucleotide + Diphosphate  (cytosol)
   Genes: BIL_RS07595 or WP_015512416.1
   MetaNetX MNXR101910

10. Nicotinate D-Ribonucleotide Phosphohydrolase, EC 3.1.3.-, 3.1.3.5
   Water + Nicotinate D-ribonucleotide => Nicotinate D-ribonucleoside + hydrogenphosphate  (cytosol)
   Genes: BIL_RS00710 or WP_032684344.1 or BIL_RS00650
   Rhea 30938; KEGG R03346; MetaNetX MNXR102027

11. L-aspartate oxidase, EC 1.4.3.16
   L-aspartate + O2 => Hydrogen peroxide + proton + Iminoaspartate  (cytosol)
   Genes: 722911.3.1967.peg
   MetaNetX MNXR81767

12. NAD Kinase, EC 2.7.1.23
   ATP + Nicotinamide adenine dinucleotide => ADP + proton + Nicotinamide adenine dinucleotide phosphate  (cytosol)
   Genes: BIL_RS06275
   Rhea 18632; KEGG R00104; MetaNetX MNXR101882

13. NAD kinase (dTTP), EC 2.7.1.23
   dTTP + Nicotinamide adenine dinucleotide => dTDP + proton + Nicotinamide adenine dinucleotide phosphate  (cytosol)
   Genes: BIL_RS06275
   MetaNetX MNXR94325

14. nicotinamide-nucleotide adenylyltransferase, EC 2.7.7.1, 2.7.7.18
   ATP + proton + NMN => Nicotinamide adenine dinucleotide + Diphosphate  (cytosol)
   Genes: BIL_RS06210
   Rhea 21363; KEGG R00137; MetaNetX MNXR95841

15. NMN phosphatase, EC 3.1.3.2
   ADP + proton + NMN => ATP + N-Ribosylnicotinamide  (cytosol)
   Genes: BIL_RS01935
   MetaNetX MNXR4644

16. nicotinamidase, EC 3.5.1.19
   Water + Nicotinamide => Nicotinate + Ammonium  (cytosol)
   Genes: WP_007052116.1 or BIL_RS05465
   MetaNetX MNXR83458

17. NAD(P) transhydrogenase (B-specific), EC 1.6.1.1
   Nicotinamide adenine dinucleotide + Nicotinamide adenine dinucleotide phosphate - reduced <=> Nicotinamide adenine dinucleotide - reduced + Nicotinamide adenine dinucleotide phosphate  (cytosol)
   Genes: (BIL_RS05245 or BIL_RS05250) or (BIL_RS05240 or WP_007053365.1)
   MetaNetX MNXR3771

18. NAD(P) transhydrogenase, EC 1.6.1.1
   2 proton [extracellular space] + Nicotinamide adenine dinucleotide - reduced [cytosol] + Nicotinamide adenine dinucleotide phosphate [cytosol] => 2 proton [cytosol] + Nicotinamide adenine dinucleotide [cytosol] + Nicotinamide adenine dinucleotide phosphate - reduced [cytosol]
   Genes: (BIL_RS05240 or WP_007053365.1) and (BIL_RS05250 or BIL_RS05245)
   MetaNetX MNXR5035

Genes: WP_015512139.1, BIL_RS03630, 722911.3.1967.peg, BIL_RS06275, 722911.3.528.peg, BIL_RS05805, WP_013411034.1, BIL_RS07595, WP_015512416.1, BIL_RS06210, BIL_RS01935, WP_007052116.1, BIL_RS05465, 722911.3.603_4.peg, 722911.3.1968.peg, BIL_RS00710, WP_032684344.1, BIL_RS00650, 722911.3.1966.peg, BIL_RS05245, BIL_RS05250, BIL_RS05240, WP_007053365.1

Subsystem: NAD metabolism